Streptococcus_SEED_model (SizheQiu/MetaStLbCom): Terpenoid backbone biosynthesis
Organism: an organism or community that the file does not name
9 reactions and 9 genes.
The model file names no subsystems; reactions are grouped by the subsystem or pathway that their identifiers have in BiGG, VMH, KEGG or MetaCyc, so a group may be only a fragment of its pathway.

reaction | equation | compartment | EC | gene rule | PMID
rxn01607_c0: ATP:(R)-mevalonate 5-phosphotransferase | ATP + Mevalonic acid ⇌ ADP + H+ + 5-phosphomevalonate | cytosol_0 | 2.7.1.36 | s1_NODE_19_length_38623_cov_788.813262_18 or s1_NODE_3_length_89769_cov_861.519978_14 | -
rxn02322_c0: ATP:(R)-5-phosphomevalonate phosphotransferase | ATP + H+ + 5-phosphomevalonate ⇌ ADP + 5-diphosphomevalonate | cytosol_0 | 2.7.4.2 | s1_NODE_19_length_38623_cov_788.813262_16 | -
rxn00829_c0: ATP R 5 diphosphomevalonate carboxy lyase adding ATP isopentenyl diphosphate forming | ATP + 5-diphosphomevalonate → ADP + Phosphate + CO2 + Isopentenyldiphosphate | cytosol_0 | 4.1.1.33 | s1_NODE_19_length_38623_cov_788.813262_17 | -
rxn00830_c0: Isopentenyl-diphosphate delta3-delta2-isomerase | Isopentenyldiphosphate ⇌ DMAPP | cytosol_0 | 5.3.3.2 | s1_NODE_19_length_38623_cov_788.813262_15 | -
rxn01213_c0: Dimethylallyl-diphosphate:isopentenyl-diphosphate | Isopentenyldiphosphate + DMAPP → PPi + H+ + Geranyldiphosphate | cytosol_0 | 2.5.1.1 | s1_NODE_25_length_30458_cov_759.391692_11 and unknown genes | -
rxn01466_c0: Geranyl-diphosphate:isopentenyl-diphosphate geranyltrans-transferase | Isopentenyldiphosphate + Geranyldiphosphate → PPi + H+ + Farnesyldiphosphate | cytosol_0 | 2.5.1.10 | (unknown gene and s1_NODE_25_length_30458_cov_759.391692_11 and unknown genes or s1_NODE_25_length_30458_cov_759.391692_11 | -
rxn09345_c0: Undecaprenyl diphosphate synthase | 8 Isopentenyldiphosphate + Farnesyldiphosphate ⇌ 8 PPi + 8 H+ + Bactoprenyl diphosphate | cytosol_0 | 2.5.1.31 | s1_NODE_1_length_157341_cov_1174.456920_92 | -
rxn13477_c0: 2E 6E farnesyl diphosphate isopentenyl diphosphate farnesyltranstransferase adding 3 isopentenyl units | 3 Isopentenyldiphosphate + Farnesyldiphosphate → 3 H+ + all-trans-Hexaprenyl diphosphate + 3 PPi | cytosol_0 | 2.5.1.83 | unknown gene | -
rxn01500_c0: Mevalonate NAD plus oxidoreductase CoA acetylating | 2 NAD + CoA + Mevalonic acid ⇌ 2 NADH + 2 H+ + HMG-CoA | cytosol_0 | 1.1.1.88 | s1_NODE_5_length_70596_cov_905.489057_1 or s1_NODE_117_length_712_cov_213.798425_1 | -

Genes: s1_NODE_19_length_38623_cov_788.813262_15, s1_NODE_19_length_38623_cov_788.813262_17, s1_NODE_19_length_38623_cov_788.813262_18, s1_NODE_3_length_89769_cov_861.519978_14, s1_NODE_5_length_70596_cov_905.489057_1, s1_NODE_117_length_712_cov_213.798425_1, s1_NODE_25_length_30458_cov_759.391692_11, s1_NODE_19_length_38623_cov_788.813262_16, s1_NODE_1_length_157341_cov_1174.456920_92